Glutamate metabolism in Escherichia coli P12b
Subsystem of AGORA2 Escherichia coli P12b, a genome-scale metabolic model of Escherichia coli P12b, version 2.01. It holds 9 reactions and 13 genes.

reaction | equation | compartment | EC | gene rule | PMID
glutamate racemase | D-Glutamate ⇌ L-glutamate | cytosol | 5.1.1.3 | Escherichia_coli_P12b__.RAST.CDS.4579 | -
4-aminobutyrate transaminase | 4-Aminobutanoate + 2-Oxoglutarate ⇌ L-glutamate + Succinic semialdehyde | cytosol | 2.6.1.19 | Escherichia_coli_P12b__.RAST.CDS.3124 or Escherichia_coli_P12b__.RAST.CDS.2009 | -
Glutamine Synthetase | ATP + L-glutamate + Ammonium → ADP + L-glutamine + proton + hydrogenphosphate | cytosol | 6.3.1.2 | Escherichia_coli_P12b__.RAST.CDS.4472 | -
glutaminase | L-glutamine + Water → L-glutamate + Ammonium | cytosol | 1.4.1.13, 1.4.7.1, 3.5.1.2, 3.5.1.38, 4.3.3.6, 6.3.4.2, 6.3.5.2, 6.3.5.4, 6.3.5.5 | Escherichia_coli_P12b__.RAST.CDS.531 or Escherichia_coli_P12b__.RAST.CDS.1742 | -
Glutamate Decarboxylase | L-glutamate + proton → 4-Aminobutanoate + Carbon dioxide | cytosol | 4.1.1.15 | Escherichia_coli_P12b__.RAST.CDS.4103 or Escherichia_coli_P12b__.RAST.CDS.1831 | -
glutamate dehydrogenase (NADP) | L-glutamate + Water + Nicotinamide adenine dinucleotide phosphate ⇌ 2-Oxoglutarate + proton + Nicotinamide adenine dinucleotide phosphate - reduced + Ammonium | cytosol | 1.4.1.4 | Escherichia_coli_P12b__.RAST.CDS.1482 | -
L-Glutamate:NADP+ oxidoreductase (transaminating) | 2 L-glutamate + Nicotinamide adenine dinucleotide phosphate ⇌ 2-Oxoglutarate + L-glutamine + proton + Nicotinamide adenine dinucleotide phosphate - reduced | cytosol | 1.4.1.13 | (Escherichia_coli_P12b__.RAST.CDS.3042 or Escherichia_coli_P12b__.RAST.CDS.3754) and Escherichia_coli_P12b__.RAST.CDS.3753 | -
1-pyrroline-5-carboxylate dehydrogenase | 1-Pyrroline-5-carboxylate + 2 Water + Nicotinamide adenine dinucleotide → L-glutamate + proton + Nicotinamide adenine dinucleotide - reduced | cytosol | 1.5.1.12 | Escherichia_coli_P12b__.RAST.CDS.1095 | -
1-pyrroline-5-carboxylate dehydrogenase | L-Glutamate 5-semialdehyde + Water + Nicotinamide adenine dinucleotide → L-glutamate + 2 proton + Nicotinamide adenine dinucleotide - reduced | cytosol | 1.5.1.12 | Escherichia_coli_P12b__.RAST.CDS.1095 | -

Genes: Escherichia_coli_P12b__.RAST.CDS.3124, Escherichia_coli_P12b__.RAST.CDS.2009, Escherichia_coli_P12b__.RAST.CDS.4472, Escherichia_coli_P12b__.RAST.CDS.4103, Escherichia_coli_P12b__.RAST.CDS.1831, Escherichia_coli_P12b__.RAST.CDS.1482, Escherichia_coli_P12b__.RAST.CDS.531, Escherichia_coli_P12b__.RAST.CDS.1742, Escherichia_coli_P12b__.RAST.CDS.3042, Escherichia_coli_P12b__.RAST.CDS.3754, Escherichia_coli_P12b__.RAST.CDS.3753, Escherichia_coli_P12b__.RAST.CDS.4579, Escherichia_coli_P12b__.RAST.CDS.1095